EMBL GEMs Johnsonella ignava ATCC 51276: Nitrogen metabolism
Organism: Johnsonella ignava ATCC 51276
4 reactions and 2 genes.
The model file names no subsystems; reactions are grouped by the subsystem or pathway that their identifiers have in BiGG, VMH, KEGG or MetaCyc, so a group may be only a fragment of its pathway.

reaction | equation | compartment | EC | gene rule | PMID
ALLTN: Allantoinase | Allantoin + H2O → Allantoate + H+ | cytosol | 3.5.2.5 | WP_005541497.1 | -
CBMKr: Carbamate kinase | ATP + CO2 + Ammonium ⇌ ADP + Carbamoyl phosphate + 2 H+ | cytosol | 2.7.2.2 | WP_005539044.1 | -
NO3R1bpp: Nitrate reductase (Ubiquinol-8) | Ubiquinol-8 [cytosol] + Nitrate [periplasm] → Ubiquinone-8 [cytosol] + H2O [periplasm] + Nitrite [periplasm] | several | - | - | -
UGLYCH: Ureidoglycolate hydrolase | 2 H+ + H2O + (-)-Ureidoglycolate → CO2 + Glyoxylate + 2 Ammonium | cytosol | 3.5.3.19 | - | -

Genes: WP_005541497.1, WP_005539044.1